One subsystem of blankName (saracardoso/Metabolic_Models), a genome-scale metabolic model of Homo sapiens: 455 reactions and 65 genes (part 2 of 3).

161. Transport of (S)-3-Hydroxytetradecanoyl Coenzyme A from Mitochondria into the Cytosol
   (S)-3-hydroxytetradecanoyl-CoA [mitochondria] <-> (S)-3-hydroxytetradecanoyl-CoA [cytosol]
   Genes: DBI
   Evidence: PMID 20511713, 11859412, 16908521, 8001684

162. Fatty Acid Beta Oxidation (C16->C16Oh), Mitochondrial
   FAD + H2O + palmitoyl-CoA -> FADH2 + 3-Hydroxyhexadecanoyl Coenzyme A  (mitochondria)
   Genes: ACADVL and HADHA
   Evidence: PMID 9510849, 10657369

163. Transport of 3-Hydroxyhexadecanoylcoa from Mitochondria into the Cytosol
   3-Hydroxyhexadecanoyl Coenzyme A [mitochondria] <-> 3-Hydroxyhexadecanoyl Coenzyme A [cytosol]
   Genes: DBI
   Evidence: PMID 20511713, 11859412, 16908521, 8001684

164. Fatty Acid Beta Oxidation (C18->C18Oh), Mitochondrial
   FAD + H2O + stearoyl-CoA -> FADH2 + (S)-3-Hydroxyoctadecanoyl Coenzyme A  (mitochondria)
   Genes: ACADVL and HADHA
   Evidence: PMID 11751554

165. Transport of (S)-3-Hydroxyoctadecanoyl Coenzyme A from Mitochondria into the Cytosol
   (S)-3-Hydroxyoctadecanoyl Coenzyme A [mitochondria] <-> (S)-3-Hydroxyoctadecanoyl Coenzyme A [cytosol]
   Genes: DBI
   Evidence: PMID 20511713, 11859412, 16908521, 8001684

166. Beta Oxidation of Fatty Acid, EC 4.2.1.74
   CoA + dihomo-gamma-linolenoyl-CoA + FAD + H2O + NAD+ -> acetyl-CoA + FADH2 + gamma-linolenoyl-CoA + H+ + NADH  (mitochondria)
   Genes: ACADM or ACADS

167. Beta Oxidation of Fatty Acid, EC 4.2.1.74
   5 CoA + gamma-linolenoyl-CoA + 5 H2O + 5 NAD+ + 2 O2 -> 5 acetyl-CoA + 5 H+ + 2 H2O2 + 5 NADH + octanoyl-CoA  (mitochondria)
   Genes: ACADM or ACADS

168. Fatty Acid Beta Oxidation (C18:3->C16:3), Mitochondrial
   CoA + FAD + gamma-linolenoyl-CoA + H2O + NAD+ -> acetyl-CoA + FADH2 + H+ + NADH + 4,7,10-Hexadecatrienoyl Coenzyme A  (mitochondria)
   Genes: ACADVL and HADHA and HADHB
   Evidence: PMID 20195903, 20490924, 17143551

169. Fatty Acid Beta Oxidation (C16:3->C16:4), Mitochondrial
   FAD + 4,7,10-Hexadecatrienoyl Coenzyme A -> FADH2 + 2,4,7,10-Hexadecatetraenoyl Coenzyme A  (mitochondria)
   Genes: ACADVL
   Evidence: PMID 17374501

170. Fatty Acid Beta Oxidation (C16:4->C16:3), Mitochondrial
   H+ + NADPH + 2,4,7,10-Hexadecatetraenoyl Coenzyme A -> NADP+ + 3,7,10-Hexadecatrienoyl Coenzyme A  (mitochondria)
   Genes: DECR1
   Evidence: PMID 7818482

171. Isomerization (C16:3), Mitochondrial
   3,7,10-Hexadecatrienoyl Coenzyme A -> 2,7,10-Hexadecatrienoyl Coenzyme A  (mitochondria)
   Genes: ECI1
   Evidence: PMID 15351645

172. Fatty Acid Beta Oxidation (C16:3->C14:2), Mitochondrial
   CoA + H2O + NAD+ + 2,7,10-Hexadecatrienoyl Coenzyme A -> acetyl-CoA + H+ + NADH + 5,8-Tetradecadienoyl Coenzyme A  (mitochondria)
   Genes: HADHA and HADHB
   Evidence: PMID 20195903, 20490924, 17143551

173. Fatty Acid Beta Oxidation (C14:2->C12:2), Mitochondrial
   CoA + FAD + H2O + NAD+ + 5,8-Tetradecadienoyl Coenzyme A -> acetyl-CoA + FADH2 + H+ + NADH + 3,6-Dodecadienoyl Coenzyme A  (mitochondria)
   Genes: ACADVL and HADHA and HADHB
   Evidence: PMID 20195903, 20490924, 17143551

174. Isomerization (C12:2), Mitochondrial
   3,6-Dodecadienoyl Coenzyme A -> 2,6-Dodecadienoyl Coenzyme A  (mitochondria)
   Genes: ECI1
   Evidence: PMID 15351645

175. Fatty Acid Beta Oxidation (C12:2->C10:1), Mitochondrial
   CoA + H2O + NAD+ + 2,6-Dodecadienoyl Coenzyme A -> 4-cis-decenoyl-CoA + acetyl-CoA + H+ + NADH  (mitochondria)
   Genes: ECHS1 and HADH and ACAA2
   Evidence: PMID 20195903, 20490924, 17143551

176. Acyl Coenzyme A Oxidase, EC 1.3.3.6
   4-cis-decenoyl-CoA + O2 -> 2-trans-4-cis-decadienoyl-CoA + H2O2  (mitochondria)
   Genes: ACOX1
   Evidence: PMID 11356164, 7775433 Closed in the default model.

177. Reduction (C10:2->C10:1), Mitochondrial
   2-trans-4-cis-decadienoyl-CoA + H+ + NADPH -> NADP+ + trans-3-decenoyl-CoA  (mitochondria)
   Genes: DECR1
   Evidence: PMID 7818482

178. Beta Oxidation Fatty Acid, EC 4.2.1.74
   (8Z,11Z,14Z,17Z)-eicosatetraenoyl-CoA + CoA + FAD + H2O + NAD+ -> (6Z,9Z,12Z,15Z)-octadecatetraenoyl-CoA + acetyl-CoA + FADH2 + H+ + NADH  (mitochondria)
   Genes: ACADM or ACADS

179. Beta Oxidation of Fatty Acid, EC 4.2.1.74
   (6Z,9Z,12Z,15Z)-octadecatetraenoyl-CoA + 5 CoA + FAD + 5 H2O + 5 NAD+ -> 5 acetyl-CoA + FADH2 + 5 H+ + 5 NADH + octanoyl-CoA  (mitochondria)
   Genes: ACADM or ACADS

180. Fatty Acid Beta Oxidation (C18:4->C16:4), Mitochondrial
   (6Z,9Z,12Z,15Z)-octadecatetraenoyl-CoA + CoA + FAD + H2O + NAD+ -> acetyl-CoA + FADH2 + H+ + NADH + 4,7,10,13-Hexadecatetraenoyl Coenzyme A  (mitochondria)
   Genes: ACADVL and HADHA and HADHB
   Evidence: PMID 20195903, 20490924, 17143551

181. Fatty Acid Beta Oxidation (C16:4->C16:5), Mitochondrial
   FAD + 4,7,10,13-Hexadecatetraenoyl Coenzyme A -> FADH2 + 2,4,7,10,13-Hexadecapentaenoyl Coenzyme A  (mitochondria)
   Genes: ACADVL
   Evidence: PMID 17374501

182. Fatty Acid Beta Oxidation (C16:5->C16:4), Mitochondrial
   H+ + NADPH + 2,4,7,10,13-Hexadecapentaenoyl Coenzyme A -> NADP+ + 3,7,10,13-Hexadecatetraenoyl Coenzyme A  (mitochondria)
   Genes: DECR1
   Evidence: PMID 7818482

183. Isomerization (C16:4), Mitochondrial
   3,7,10,13-Hexadecatetraenoyl Coenzyme A -> 2,7,10,13-Hexadecatetraenoyl Coenzyme A  (mitochondria)
   Genes: ECI1
   Evidence: PMID 15351645

184. Fatty Acid Beta Oxidation (C16:4->C14:3), Mitochondrial
   CoA + H2O + NAD+ + 2,7,10,13-Hexadecatetraenoyl Coenzyme A -> acetyl-CoA + H+ + NADH + 5,8,11-Tetradecatrienoyl Coenzyme A  (mitochondria)
   Genes: HADHA and HADHB
   Evidence: PMID 20195903, 20490924, 17143551

185. Beta Oxidation of Long Chain Fatty Acid, EC 4.2.1.74
   (7Z,10Z,13Z,16Z)-docosatetraenoyl-CoA + CoA + FAD + H2O + NAD+ -> acetyl-CoA + arachidonyl-CoA + FADH2 + H+ + NADH  (mitochondria)
   Genes: ACADM or ACADS

186. Beta Oxidation of Long Chain Fatty Acid, EC 1.3.99.3
   arachidonyl-CoA + 9 CoA + 5 FAD + 9 H2O + 9 NAD+ -> 10 acetyl-CoA + 5 FADH2 + 9 H+ + 9 NADH  (mitochondria)
   Genes: ACADM or ACADS
   Evidence: PMID 2565344, 3035565

187. Beta Oxidation of Long Chain Fatty Acid, EC 4.2.1.74
   (4Z,7Z,10Z,13Z,16Z)-docosapentaenoyl-CoA + CoA + H2O + NAD+ + O2 -> (5Z,8Z,11Z,14Z,17Z)-eicosapentaenoyl-CoA + acetyl-CoA + H+ + H2O2 + NADH  (mitochondria)
   Genes: ACADM or ACADS

188. Beta Oxidation of Fatty Acid, EC 4.2.1.74
   (5Z,8Z,11Z,14Z,17Z)-eicosapentaenoyl-CoA + CoA + H2O + NAD+ -> (6Z,9Z,12Z,15Z)-octadecatetraenoyl-CoA + acetyl-CoA + H+ + NADH  (mitochondria)
   Genes: ACADM or ACADS

189. Beta Oxidation of Long Chain Fatty Acid, EC 4.2.1.74
   (4Z,7Z,10Z,13Z,16Z,19Z)-docosahexaenoyl-CoA + CoA + H2O + NAD+ -> (5Z,8Z,11Z,14Z,17Z)-eicosapentaenoyl-CoA + acetyl-CoA + H+ + NADH  (mitochondria)
   Genes: ACADM or ACADS
   Evidence: PMID 2565344, 3035565

190. Beta Oxidation of Long Chain Fatty Acid, EC 4.2.1.74
   (15Z)-tetracosenoyl-CoA + 3 CoA + 3 H2O + 3 NAD+ + 3 O2 -> 3 acetyl-CoA + 3 H+ + 3 H2O2 + 3 NADH + oleoyl-CoA  (peroxisome)
   Genes: (ACAA1 and HSD17B4 and ACOX1) or (ACAA1 and EHHADH and ACOX1)

191. Acetyl Coenzyme A C-Acyltransferase, EC 2.3.1.16
   3-oxo-all-cis-6,9,12,15,18-tetracosapentaenoyl-CoA + CoA + 2 H+ <-> acetyl-CoA + (7Z,10Z,13Z,16Z)-docosatetraenoyl-CoA  (peroxisome)
   Genes: ACAA1
   Evidence: PMID 11734209

192. Beta Oxidation of Long Chain Fatty Acid, EC 4.2.1.74
   CoA + H2O + NAD+ + O2 + (7Z,10Z,13Z,16Z)-docosatetraenoyl-CoA -> acetyl-CoA + arachidonyl-CoA + H+ + H2O2 + NADH  (peroxisome)
   Genes: (ACAA1 and HSD17B4 and ACOX1) or (ACAA1 and EHHADH and ACOX1)

193. Palmitoyl Coenzyme A:L-Carnitine O-Palmitoyltransferase, EC 2.3.1.21
   arachidonyl-CoA + L-carnitine -> CoA + arachidonyl-carnitine  (peroxisome)
   Genes: CPT1A and CPT2
   Evidence: PMID 1735445, 1988962, 2355017, 6361812, 7892212

194. Beta Oxidation of Long Chain Fatty Acid, EC 4.2.1.74
   (9Z,12Z,15Z,18Z)-tetracosatetraenoyl-CoA + CoA + H2O + NAD+ + O2 -> acetyl-CoA + H+ + H2O2 + NADH + (7Z,10Z,13Z,16Z)-docosatetraenoyl-CoA  (peroxisome)
   Genes: (ACAA1 and HSD17B4 and ACOX1) or (ACAA1 and EHHADH and ACOX1)

195. Beta Oxidation of Long Chain Fatty Acid, EC 4.2.1.74
   (9Z,12Z,15Z,18Z,21Z)-tetracosapentaenoyl-CoA + CoA + H2O + NAD+ + O2 -> acetyl-CoA + H+ + H2O2 + NADH + (7Z,10Z,13Z,16Z,19Z)-docosapentaenoyl-CoA  (peroxisome)
   Genes: (ACAA1 and HSD17B4 and ACOX1) or (ACAA1 and EHHADH and ACOX1)

196. Beta Oxidation of Long Chain Fatty Acid, EC 4.2.1.74
   (6Z,9Z,12Z,15Z,18Z)-tetracosapentaenoyl-CoA + CoA + H2O + NAD+ + O2 -> (4Z,7Z,10Z,13Z,16Z)-docosapentaenoyl-CoA + acetyl-CoA + H+ + H2O2 + NADH  (peroxisome)
   Genes: (ACAA1 and HSD17B4 and ACOX1) or (ACAA1 and EHHADH and ACOX1)

197. Beta Oxidation of Long Chain Fatty Acid, EC 4.2.1.74
   (4Z,7Z,10Z,13Z,16Z)-docosapentaenoyl-CoA + CoA + H2O + NAD+ + O2 -> acetyl-CoA + H+ + H2O2 + NADH + (5Z,8Z,11Z,14Z,17Z)-eicosapentaenoyl-CoA  (peroxisome)
   Genes: (ACAA1 and HSD17B4 and ACOX1) or (ACAA1 and EHHADH and ACOX1)

198. Beta Oxidation of Long Chain Fatty Acid, EC 4.2.1.74
   CoA + H2O + NAD+ + (5Z,8Z,11Z,14Z,17Z)-eicosapentaenoyl-CoA -> acetyl-CoA + H+ + NADH + (6Z,9Z,12Z,15Z)-octadecatetraenoyl-CoA  (peroxisome)
   Genes: (ACAA1 and EHHADH and ACOX1) or (ACAA1 and HSD17B4 and ACOX1)

199. Beta Oxidation of Long Chain Fatty Acid, EC 4.2.1.74
   5 CoA + 5 H2O + 5 NAD+ + O2 + (6Z,9Z,12Z,15Z)-octadecatetraenoyl-CoA -> 5 acetyl-CoA + 5 H+ + H2O2 + 5 NADH + octanoyl-CoA  (peroxisome)
   Genes: (ACAA1 and HSD17B4 and ACOX1) or (ACAA1 and EHHADH and ACOX1)

200. Fatty Acid Beta Oxidation (C8->C6), Peroxisomal
   CoA + H2O + NAD+ + O2 + octanoyl-CoA -> acetyl-CoA + H+ + H2O2 + hexanoyl-CoA + NADH  (peroxisome)
   Genes: ACAA1 and EHHADH and HSD17B4 and ACOX1
   Evidence: PMID 11411544

201. Fatty Acid Beta Oxidation (C6->C4), Peroxisomal
   CoA + H2O + hexanoyl-CoA + NAD+ + O2 -> acetyl-CoA + butyryl-CoA + H+ + H2O2 + NADH  (peroxisome)
   Genes: ACAA1 and EHHADH and HSD17B4 and ACOX1
   Evidence: PMID 11356164

202. Acylcoa Hydrolase, Peroxisome
   H2O + hexanoyl-CoA -> CoA + H+ + Hexanoate (N-C6:0)  (peroxisome) Closed in the default model.

203. Fatty Acid Beta Oxidation (C18:4->C16:4), Peroxisomal
   CoA + H2O + NAD+ + O2 + (6Z,9Z,12Z,15Z)-octadecatetraenoyl-CoA -> acetyl-CoA + H+ + H2O2 + NADH + 4,7,10,13-Hexadecatetraenoyl Coenzyme A  (peroxisome)
   Genes: ACAA1 and EHHADH and HSD17B4 and ACOX1
   Evidence: PMID 20558530

204. Fatty Acid Beta Oxidation (C16:4->C16:5), Peroxisomal
   O2 + 4,7,10,13-Hexadecatetraenoyl Coenzyme A -> H2O2 + 2,4,7,10,13-Hexadecapentaenoyl Coenzyme A  (peroxisome)
   Genes: ACOX1
   Evidence: PMID 18536048, 17458872

205. Fatty Acid Beta Oxidation (C16:5->C16:4), Peroxisomal
   H+ + NADPH + 2,4,7,10,13-Hexadecapentaenoyl Coenzyme A -> NADP+ + 3,7,10,13-Hexadecatetraenoyl Coenzyme A  (peroxisome)
   Genes: DECR2
   Evidence: PMID 11514237

206. Isomerization (C16:4), Peroxisomal
   3,7,10,13-Hexadecatetraenoyl Coenzyme A -> 2,7,10,13-Hexadecatetraenoyl Coenzyme A  (peroxisome)
   Genes: EHHADH or ECI2
   Evidence: PMID 1495956, 2303409, 10419495, 3582650

207. Fatty Acid Beta Oxidation (C16:4->C14:3), Peroxisomal
   CoA + H2O + NAD+ + 2,7,10,13-Hexadecatetraenoyl Coenzyme A -> acetyl-CoA + H+ + NADH + 5,8,11-Tetradecatrienoyl Coenzyme A  (peroxisome)
   Genes: ACAA1 and EHHADH and HSD17B4
   Evidence: PMID 7876265, 20558530

208. Fatty Acid Beta Oxidation (C14:3->C12:3), Peroxisomal
   CoA + H2O + NAD+ + O2 + 5,8,11-Tetradecatrienoyl Coenzyme A -> acetyl-CoA + H+ + H2O2 + NADH + 3,6,9-Dodecatrienoyl Coenzyme A  (peroxisome)
   Genes: ACAA1 and EHHADH and HSD17B4 and ACOX1
   Evidence: PMID 20558530

209. Isomerization (C12:3), Peroxisomal
   3,6,9-Dodecatrienoyl Coenzyme A -> 2,6,9-Dodecatrienoyl Coenzyme A  (peroxisome)
   Genes: EHHADH or ECI2
   Evidence: PMID 1495956, 2303409, 10419495, 3582650

210. Fatty Acid Beta Oxidation (C12:3->C10:2), Peroxisomal
   CoA + H2O + NAD+ + 2,6,9-Dodecatrienoyl Coenzyme A -> acetyl-CoA + H+ + NADH + 4,7-Decadienoyl Coenzyme A  (peroxisome)
   Genes: ACAA1 and EHHADH and HSD17B4
   Evidence: PMID 20558530, 20064629

211. Fatty Acid Beta Oxidation (C10:2->C10:3), Peroxisomal
   O2 + 4,7-Decadienoyl Coenzyme A -> H2O2 + 2,4,7-Decatrienoyl Coenzyme A  (peroxisome)
   Genes: ACOX1
   Evidence: PMID 18536048, 17458872

212. Fatty Acid Beta Oxidation (C10:3->C10:2), Peroxisomal
   H+ + NADPH + 2,4,7-Decatrienoyl Coenzyme A -> NADP+ + 3,7-Decadienoyl Coenzyme A  (peroxisome)
   Genes: DECR2
   Evidence: PMID 11514237

213. Isomerization (C10:2), Peroxisomal
   3,7-Decadienoyl Coenzyme A -> 2,7-Decadienoyl Coenzyme A  (peroxisome)
   Genes: EHHADH or ECI2
   Evidence: PMID 1495956, 2303409, 10419495, 3582650

214. Fatty Acid Beta Oxidation (C10:2->C8:1), Peroxisomal
   CoA + H2O + NAD+ + 2,7-Decadienoyl Coenzyme A -> acetyl-CoA + H+ + NADH + 5-Octenoyl Coenzyme A  (peroxisome)
   Genes: ACAA1 and EHHADH and HSD17B4
   Evidence: PMID 20558530

215. Fatty Acid Beta Oxidation (C8:1->C6:1), Peroxisomal
   CoA + H2O + NAD+ + O2 + 5-Octenoyl Coenzyme A -> acetyl-CoA + H+ + H2O2 + NADH + 3-Hexenoyl Coenzyme A  (peroxisome)
   Genes: ACAA1 and EHHADH and HSD17B4 and ACOX1
   Evidence: PMID 20558530

216. Isomerization (C6:1), Peroxisomal
   3-Hexenoyl Coenzyme A -> (2E)-hexenoyl-CoA  (peroxisome)
   Genes: EHHADH or ECI2
   Evidence: PMID 1495956, 2303409, 10419495, 3582650

217. Fatty Acid Beta Oxidation (C6:1->C4:0), Peroxisomal
   (2E)-hexenoyl-CoA + CoA + H2O + NAD+ -> acetyl-CoA + butyryl-CoA + H+ + NADH  (peroxisome)
   Genes: ACAA1 and EHHADH and HSD17B4
   Evidence: PMID 20064629

218. Fatty Acid Beta Oxidation (C22:5->C22:6), Peroxisomal
   (4Z,7Z,10Z,13Z,16Z)-docosapentaenoyl-CoA + O2 -> H2O2 + 2,4,7,10,13,16-Docosahexenoyl Coenzyme A  (peroxisome)
   Genes: ACOX1
   Evidence: PMID 18536048, 17458872

219. Fatty Acid Beta Oxidation (C22:6->C22:5), Peroxisomal
   H+ + NADPH + 2,4,7,10,13,16-Docosahexenoyl Coenzyme A -> NADP+ + 3,7,10,13,16-Docosapentenoyl Coenzyme A  (peroxisome)
   Genes: DECR2
   Evidence: PMID 11514237

220. Isomerization (C22:5), Peroxisomal
   3,7,10,13,16-Docosapentenoyl Coenzyme A -> 2,7,10,13,16-Docosapentenoyl Coenzyme A  (peroxisome)
   Genes: EHHADH or ECI2
   Evidence: PMID 1495956, 2303409, 10419495, 3582650

221. Fatty Acid Beta Oxidation (C22:5->C20:4), Peroxisomal
   CoA + H2O + NAD+ + 2,7,10,13,16-Docosapentenoyl Coenzyme A -> acetyl-CoA + H+ + NADH + 5,8,11,14-Eicosatetraenoyl Coenzyme A  (peroxisome)
   Genes: ACAA1 and EHHADH and HSD17B4
   Evidence: PMID 20064629

222. Fatty Acid Beta Oxidation (C20:4->C20:5), Peroxisomal
   O2 + 5,8,11,14-Eicosatetraenoyl Coenzyme A -> H2O2 + 2,5,8,11,14-Eicosapentaenoyl Coenzyme A  (peroxisome)
   Genes: ACOX1
   Evidence: PMID 18536048, 17458872

223. Fatty Acid Beta Oxidation (C20:5->C18:4), Peroxisomal
   CoA + H2O + NAD+ + 2,5,8,11,14-Eicosapentaenoyl Coenzyme A -> acetyl-CoA + H+ + NADH + 3,6,9,12-Octadecatetraenoyl Coenzyme A  (peroxisome)
   Genes: ACAA1 and EHHADH and HSD17B4
   Evidence: PMID 20064629

224. Isomerization (C18:4), Peroxisomal
   3,6,9,12-Octadecatetraenoyl Coenzyme A -> 2,6,9,12-Octadecatetraenoyl Coenzyme A  (peroxisome)
   Genes: EHHADH or ECI2
   Evidence: PMID 1495956, 2303409, 10419495, 3582650

225. Fatty Acid Beta Oxidation (C18:4->C16:3), Peroxisomal
   CoA + H2O + NAD+ + 2,6,9,12-Octadecatetraenoyl Coenzyme A -> acetyl-CoA + H+ + NADH + 4,7,10-Hexadecatrienoyl Coenzyme A  (peroxisome)
   Genes: ACAA1 and EHHADH and HSD17B4
   Evidence: PMID 20064629

226. Fatty Acid Beta Oxidation (C16:3->C16:4), Peroxisomal
   O2 + 4,7,10-Hexadecatrienoyl Coenzyme A -> H2O2 + 2,4,7,10-Hexadecatetraenoyl Coenzyme A  (peroxisome)
   Genes: ACOX1
   Evidence: PMID 18536048, 17458872

227. Fatty Acid Beta Oxidation (C16:4->C16:3), Peroxisomal
   H+ + NADPH + 2,4,7,10-Hexadecatetraenoyl Coenzyme A -> NADP+ + 3,7,10-Hexadecatrienoyl Coenzyme A  (peroxisome)
   Genes: DECR2
   Evidence: PMID 11514237

228. Isomerization (C16:3), Peroxisomal
   3,7,10-Hexadecatrienoyl Coenzyme A -> 2,7,10-Hexadecatrienoyl Coenzyme A  (peroxisome)
   Genes: EHHADH or ECI2
   Evidence: PMID 1495956, 2303409, 10419495, 3582650

229. Fatty Acid Beta Oxidation (C16:3->C14:2), Peroxisomal
   CoA + H2O + NAD+ + 2,7,10-Hexadecatrienoyl Coenzyme A -> acetyl-CoA + H+ + NADH + 5,8-Tetradecadienoyl Coenzyme A  (peroxisome)
   Genes: ACAA1 and EHHADH and HSD17B4
   Evidence: PMID 20558530

230. Fatty Acid Beta Oxidation (C14:2->C12:2), Peroxisomal
   CoA + H2O + NAD+ + O2 + 5,8-Tetradecadienoyl Coenzyme A -> acetyl-CoA + H+ + H2O2 + NADH + 3,6-Dodecadienoyl Coenzyme A  (peroxisome)
   Genes: ACAA1 and EHHADH and HSD17B4 and ACOX1
   Evidence: PMID 20558530

231. Isomerization (C12:2), Peroxisomal
   3,6-Dodecadienoyl Coenzyme A -> 2,6-Dodecadienoyl Coenzyme A  (peroxisome)
   Genes: EHHADH or ECI2
   Evidence: PMID 1495956, 2303409, 10419495, 3582650

232. Fatty Acid Beta Oxidation (C12:2->C10:1), Peroxisomal
   CoA + H2O + NAD+ + 2,6-Dodecadienoyl Coenzyme A -> 4-cis-decenoyl-CoA + acetyl-CoA + H+ + NADH  (peroxisome)
   Genes: ACAA1 and EHHADH and HSD17B4
   Evidence: PMID 20558530

233. RE1519X, EC 1.3.99.13
   4-cis-decenoyl-CoA + FAD -> 2-trans-4-cis-decadienoyl-CoA + FADH2  (peroxisome)
   Genes: ACOX3 or ACOX1
   Evidence: PMID 10407780, 11356167, 8973539 Closed in the default model.

234. Fatty Acid Beta Oxidation (C10:2->C10:1), Peroxisomal
   2-trans-4-cis-decadienoyl-CoA + H+ + NADPH -> NADP+ + trans-3-decenoyl-CoA  (peroxisome)
   Genes: DECR2
   Evidence: PMID 11514237

235. Fatty Acid Beta Oxidation (C10:1->C10:2), Peroxisomal
   4-cis-decenoyl-CoA + O2 -> 2-trans-4-cis-decadienoyl-CoA + H2O2  (peroxisome)
   Genes: ACOX1
   Evidence: PMID 18536048, 17458872 Closed in the default model.

236. Beta Oxidation of Long Chain Fatty Acid, EC 4.2.1.74
   (6Z,9Z,12Z,15Z,18Z,21Z)-tetracosahexaenoyl-CoA + CoA + H2O + NAD+ + O2 -> (4Z,7Z,10Z,13Z,16Z,19Z)-docosahexaenoyl-CoA + acetyl-CoA + H+ + H2O2 + NADH  (peroxisome)
   Genes: (ACAA1 and HSD17B4 and ACOX1) or (ACAA1 and EHHADH and ACOX1)

237. Beta Oxidation of Long Chain Fatty Acid, EC 4.2.1.74
   (4Z,7Z,10Z,13Z,16Z,19Z)-docosahexaenoyl-CoA + CoA + H2O + NAD+ -> acetyl-CoA + H+ + NADH + (5Z,8Z,11Z,14Z,17Z)-eicosapentaenoyl-CoA  (peroxisome)
   Genes: (ACAA1 and HSD17B4 and ACOX1) or (ACAA1 and EHHADH and ACOX1)

238. Beta Oxidation of Long Chain Fatty Acid, EC 4.2.1.74
   CoA + H2O + hexacosanoyl-CoA + NAD+ + O2 -> acetyl-CoA + H+ + H2O2 + NADH + tetracosanoyl-CoA  (peroxisome)
   Genes: (ACAA1 and HSD17B4 and ACOX1) or (ACAA1 and EHHADH and ACOX1)

239. Beta Oxidation of Long Chain Fatty Acid, EC 4.2.1.74
   2 CoA + 2 H2O + 2 NAD+ + 2 O2 + tetracosanoyl-CoA -> 2 acetyl-CoA + eicosanoyl-CoA + 2 H+ + 2 H2O2 + 2 NADH  (peroxisome)
   Genes: (ACAA1 and HSD17B4 and ACOX1) or (ACAA1 and EHHADH and ACOX1)

240. Beta Oxidation of Long Chain Fatty Acid, EC 4.2.1.74
   CoA + eicosanoyl-CoA + H2O + NAD+ + O2 -> acetyl-CoA + H+ + H2O2 + NADH + stearoyl-CoA  (peroxisome)
   Genes: (ACAA1 and HSD17B4 and ACOX1) or (ACAA1 and EHHADH and ACOX1)

241. Beta Oxidation of Long Chain Fatty Acid, EC 2.3.1.16
   CoA + H2O + NAD+ + O2 + stearoyl-CoA -> acetyl-CoA + H+ + H2O2 + NADH + palmitoyl-CoA  (peroxisome)
   Genes: (ACAA1 and HSD17B4 and ACOX1) or (ACAA1 and EHHADH and ACOX1)

242. Beta Oxidation of Long Chain Fatty Acid, EC 4.2.1.74
   4 CoA + 4 H2O + 4 NAD+ + 4 O2 + palmitoyl-CoA -> 4 acetyl-CoA + 4 H+ + 4 H2O2 + 4 NADH + octanoyl-CoA  (peroxisome)
   Genes: (ACAA1 and HSD17B4 and ACOX1) or (ACAA1 and EHHADH and ACOX1)

243. Palmitoyl Coenzyme A:L-Carnitine O-Palmitoyltransferase, EC 2.3.1.21
   L-carnitine + palmitoyl-CoA <-> CoA + L-palmitoylcarnitine  (peroxisome)
   Genes: CPT1A and CPT2
   Evidence: PMID 1735445, 1988962, 2355017, 6361812, 7892212

244. Fatty Acid Beta Oxidation (C16->C14), Peroxisomal
   CoA + H2O + NAD+ + O2 + palmitoyl-CoA -> acetyl-CoA + H+ + H2O2 + myristoyl-CoA + NADH  (peroxisome)
   Genes: ACAA1 and EHHADH and HSD17B4 and ACOX1
   Evidence: PMID 11411544, 7876265

245. Fatty Acid Beta Oxidation (C14->C12), Peroxisomal
   CoA + H2O + myristoyl-CoA + NAD+ + O2 -> acetyl-CoA + H+ + H2O2 + lauroyl-CoA + NADH  (peroxisome)
   Genes: ACAA1 and EHHADH and HSD17B4 and ACOX1
   Evidence: PMID 11411544

246. Fatty Acid Beta Oxidation (C12->C10), Peroxisomal
   CoA + H2O + lauroyl-CoA + NAD+ + O2 -> acetyl-CoA + decanoyl-CoA + H+ + H2O2 + NADH  (peroxisome)
   Genes: ACAA1 and EHHADH and HSD17B4 and ACOX1
   Evidence: PMID 11411544

247. Fatty Acid Beta Oxidation (C10->C8), Peroxisomal
   CoA + decanoyl-CoA + H2O + NAD+ + O2 -> acetyl-CoA + H+ + H2O2 + NADH + octanoyl-CoA  (peroxisome)
   Genes: ACAA1 and EHHADH and HSD17B4 and ACOX1
   Evidence: PMID 11411544

248. Fatty Acid Beta Oxidation (C24->C22), Peroxisomal
   CoA + H2O + NAD+ + O2 + tetracosanoyl-CoA -> acetyl-CoA + docosanoyl-CoA + H+ + H2O2 + NADH  (peroxisome)
   Genes: ACAA1 and EHHADH and HSD17B4 and ACOX1
   Evidence: PMID 2117919

249. Fatty Acid Beta Oxidation (C22->C20), Peroxisomal
   CoA + docosanoyl-CoA + H2O + NAD+ + O2 -> acetyl-CoA + eicosanoyl-CoA + H+ + H2O2 + NADH  (peroxisome)
   Genes: ACAA1 and EHHADH and HSD17B4 and ACOX1
   Evidence: PMID 11124748

250. Heptadecanoate Transport into the Mitochondria, EC 1.1.1.88
   heptadecanoylcarnitine [cytosol] <-> heptadecanoylcarnitine [mitochondria]
   Genes: SLC25A20
   Evidence: PMID 14598172

251. Lecithin-Cholesterol Acyltransferase, EC 2.3.1.43
   cholesterol + PC-LD pool -> cholesterol-ester pool + 2-lysolecithin pool  (extracellular)
   Genes: LCAT
   Evidence: PMID 11435418, 11966470 Closed in the default model.

252. Transport into the Mitochondria (Carnitine), EC 4.4.1.5
   (6Z,9Z)-octadecadienoylcarnitine [cytosol] <-> (6Z,9Z)-octadecadienoylcarnitine [mitochondria]
   Genes: SLC25A20

253. Transport into the Mitochondria (Carnitine)
   linoleic-carnitine [cytosol] <-> linoleic-carnitine [mitochondria]
   Genes: SLC25A20

254. Transport into the Mitochondria (Carnitine)
   gamma-linolenoylcarnitine [cytosol] <-> gamma-linolenoylcarnitine [mitochondria]
   Genes: SLC25A20

255. Transport into the Cytosol from Peroxisome (Carnitine)
   O-propanoylcarnitine [peroxisome] -> O-propanoylcarnitine [cytosol]
   Evidence: PMID 7654220 Closed in the default model.

256. Transport into the Mitochondria from Cytosol (Carnitine)
   O-propanoylcarnitine [cytosol] <-> O-propanoylcarnitine [mitochondria]
   Genes: SLC25A20
   Evidence: PMID 7654220

257. Pentadecanoate Transport into the Mitochondria, EC 4.2.1.17
   pentadecanoylcarnitine [cytosol] <-> pentadecanoylcarnitine [mitochondria]
   Genes: SLC25A20
   Evidence: PMID 14598172

258. Transport into the Mitochondria (Carnitine), EC 2.4.99.7
   (6Z,9Z,12Z,15Z)-octadecatetraenoylcarnitine [cytosol] <-> (6Z,9Z,12Z,15Z)-octadecatetraenoylcarnitine [mitochondria]
   Genes: SLC25A20

259. Transport into the Mitochondria (Carnitine)
   (9Z,12Z,15Z,18Z,21Z)-tetracosapentaenoylcarnitine [cytosol] <-> (9Z,12Z,15Z,18Z,21Z)-tetracosapentaenoylcarnitine [mitochondria]
   Genes: SLC25A20

260. Transport into the Mitochondria (Carnitine), EC 3.6.1.15
   (6Z,9Z,12Z,15Z,18Z)-tetracosapentaenoylcarnitine [cytosol] <-> (6Z,9Z,12Z,15Z,18Z)-tetracosapentaenoylcarnitine [mitochondria]
   Genes: SLC25A20

261. Transport into the Mitochondria (Carnitine)
   (9Z,12Z,15Z,18Z)-tetracosatetraenoylcarnitine [cytosol] <-> (9Z,12Z,15Z,18Z)-tetracosatetraenoylcarnitine [mitochondria]
   Genes: SLC25A20

262. Transport into the Mitochondria (Carnitine), EC 1.11.1.7
   (5Z,8Z,11Z,14Z,17Z)-eicosapentaenoylcarnitine [cytosol] <-> (5Z,8Z,11Z,14Z,17Z)-eicosapentaenoylcarnitine [mitochondria]
   Genes: SLC25A20

263. Transport into the Mitochondria (Carnitine), EC 2.7.1.28
   tetradecenoylcarnitine(5) [cytosol] <-> tetradecenoylcarnitine(5) [mitochondria]
   Genes: SLC25A20

264. Palmitoyl Coenzyme A:L-Carnitine O-Palmitoyltransferase, EC 2.3.1.21
   L-carnitine + linoleoyl-CoA -> CoA + linoleic-carnitine  (peroxisome)
   Genes: CPT1A and CPT2
   Evidence: PMID 1735445, 1988962, 2355017, 6361812, 7892212

265. Long-Chain-Fatty-Acid---Coa Ligase, EC 6.2.1.3
   ATP + CoA + palmitolate -> AMP + PPi + (2E)-hexadecenoyl-CoA  (endoplasmic reticulum)
   Genes: ACSL4 or ACSL3 or ACSBG2 or SLC27A2 or ACSL1 or ACSL6 or ACSL5
   Evidence: PMID 8584017

266. Long-Chain-Fatty-Acid---Coa Ligase, EC 6.2.1.3
   ATP + CoA + palmitolate -> AMP + PPi + (2E)-hexadecenoyl-CoA  (cytosol)
   Genes: ACSL4 or ACSL3 or ACSBG2 or SLC27A2 or ACSL1 or ACSL6 or ACSL5
   Evidence: PMID 8584017 Closed in the default model.

267. Long-Chain-Fatty-Acid---Coa Ligase, EC 6.2.1.3
   ATP + CoA + 8 H+ + stearidonic acid -> AMP + PPi + stearoyl-CoA  (endoplasmic reticulum)
   Genes: ACSL4 or ACSL3 or ACSBG2 or SLC27A2 or ACSL1 or ACSL6 or ACSL5
   Evidence: PMID 8584017

268. Long-Chain-Fatty-Acid---Coa Ligase, EC 6.2.1.3
   ATP + CoA + linolenate -> AMP + gamma-linolenoyl-CoA + PPi  (endoplasmic reticulum)
   Genes: ACSL4 or ACSL3 or ACSBG2 or SLC27A2 or ACSL1 or ACSL6 or ACSL5
   Evidence: PMID 8584017 Closed in the default model.

269. Long-Chain-Acyl Coenzyme A Dehydrogenase, EC 2.3.1.86
   3-oxooleoyl-CoA + CoA -> acetyl-CoA + palmitoleoyl-CoA  (mitochondria)
   Genes: (HADHB and ACAA2) or (ACAA1 and HADHB)

270. RE1516X, EC 1.3.99.13
   FAD + linoleoyl-CoA <-> FADH2 + trans,cis,cis-2,9,12-octadecatrienoyl-CoA  (peroxisome)
   Genes: ACOX3 or ACOX1
   Evidence: PMID 10407780, 11356167, 8973539

271. RE1517X, EC 1.3.99.13
   cis,cis-palmito-7,10-dienoyl-CoA + FAD <-> FADH2 + trans,cis,cis-2,7,10-hexadecatrienoyl-CoA  (peroxisome)
   Genes: ACOX3 or ACOX1
   Evidence: PMID 10407780, 11356167, 8973539

272. RE1518X, EC 1.3.99.13
   cis,cis-myristo-5,8-dienoyl-CoA + FAD -> FADH2 + trans-2-cis,cis-5,8-tetradecatrienoyl-CoA  (peroxisome)
   Genes: ACOX3 or ACOX1
   Evidence: PMID 10407780, 11356167, 8973539 Closed in the default model.

273. Long-Chain-Fatty-Acid- Coenzyme A Ligase, EC 6.2.1.3
   ATP + CoA + palmitolate -> AMP + palmitoleoyl-CoA + PPi  (mitochondria)
   Genes: ACSL4 or ACSL3 or ACSL1 or ACSL6 or ACSL5
   Evidence: PMID 10479480, 9784915 Closed in the default model.

274. RE2913X, EC 1.3.99.3
   FAD + palmitoleoyl-CoA -> FADH2 + trans,cis-hexadeca-2,9-dienoyl-CoA  (peroxisome)
   Genes: ACOX3 or ACOX1
   Evidence: PMID 1047780, 11135616, 8973539 Closed in the default model.

275. RE2914X, EC 1.3.99.3
   (7Z)-tetradecenoyl-CoA + FAD -> FADH2 + trans,cis-myristo-2,7-dienoyl-CoA  (peroxisome)
   Genes: ACOX3 or ACOX1
   Evidence: PMID 1047780, 11135616, 8973539 Closed in the default model.

276. Acyl Coenzyme A Oxidase, EC 1.3.3.6
   cis,cis-myristo-5,8-dienoyl-CoA + O2 -> H2O2 + trans-2-cis,cis-5,8-tetradecatrienoyl-CoA  (mitochondria)
   Genes: ACOX1
   Evidence: PMID 10407780, 7775433 Closed in the default model.

277. Dodecenoyl Coenzyme A Isomerase, EC 5.3.3.8
   trans-2-cis,cis-5,8-tetradecatrienoyl-CoA <-> (3E,5Z,8Z)-Tetradecatrienoyl Coenzyme A  (mitochondria)
   Genes: EHHADH or ECI1 or ECI2
   Evidence: PMID 10407780, 7775433

278. RE3000M, EC 2.3.1.16
   (3E,5Z,8Z)-Tetradecatrienoyl Coenzyme A <-> Trans-2-Cis,Cis-4,8-Tetradecatrienoyl Coenzyme A  (mitochondria)
   Genes: ECH1
   Evidence: PMID 10407780, 7775433

279. 2,4-Dienoyl Coenzyme A Reductase (NADPH), EC 1.3.1.34
   H+ + NADPH + Trans-2-Cis,Cis-4,8-Tetradecatrienoyl Coenzyme A <-> NADP+ + Trans-3-Cis-8-Tetradecadienoyl Coenzyme A  (mitochondria)
   Genes: DECR1
   Evidence: PMID 10407780, 7775433

280. Dodecenoyl Coenzyme A Isomerase, EC 5.3.3.8
   Trans-2-Cis-8-Tetradecadienoyl Coenzyme A <-> Trans-3-Cis-8-Tetradecadienoyl Coenzyme A  (mitochondria)
   Genes: EHHADH or ECI1 or ECI2
   Evidence: PMID 10407780, 7775433

281. Enoyl Coenzyme A Hydratase, EC 4.2.1.17
   H2O + Trans-2-Cis-8-Tetradecadienoyl Coenzyme A <-> (3S)-3-Hydroxy-Cis-8-Tetradecenoyl Coenzyme A  (mitochondria)
   Genes: HADHA or EHHADH or ECHS1 or HADHB
   Evidence: PMID 10407780, 7775433

282. 3-Hydroxyacyl Coenzyme A Dehydrogenase, EC 1.1.1.35
   NAD+ + (3S)-3-Hydroxy-Cis-8-Tetradecenoyl Coenzyme A <-> H+ + NADH + 3-Oxo-Cis-8-Tetradecenoyl Coenzyme A  (mitochondria)
   Genes: HSD17B10 or EHHADH or HSD17B4 or HADH
   Evidence: PMID 10407780, 7775433

283. Phytanate- Coenzyme A Ligase, EC 6.2.1.24
   ATP + CoA + phytanic acid <-> AMP + PPi + 3(S)-Phytanoyl Coenzyme A  (peroxisome)
   Genes: SLC27A2
   Evidence: PMID 11356164

284. Phytanoyl Coenzyme A Dioxygenase, EC 1.14.11.18
   AKG + O2 + 3(S)-Phytanoyl Coenzyme A -> CO2 + succinate + 3(S)-2-Hydroxyphytanoyl Coenzyme A  (peroxisome)
   Genes: PHYH
   Evidence: PMID 8954107

285. RE3072X, EC 1.2.1.3
   3(S)-2-Hydroxyphytanoyl Coenzyme A <-> 2(S)-pristanal + formyl-CoA  (peroxisome)
   Genes: HACL1
   Evidence: PMID 10468558

286. Long-Chain-Aldehyde Dehydrogenase, EC 1.2.1.48
   2(S)-pristanal + H2O + NAD+ <-> 2 H+ + NADH + pristanic acid  (peroxisome)
   Evidence: PMID 11356164, 9662422

287. Long-Chain-Fatty-Acid- Coenzyme A Ligase, EC 6.2.1.3
   ATP + CoA + pristanic acid -> (2S)-pristanoyl-CoA + AMP + PPi  (peroxisome)
   Genes: ACSL4 or ACSL3 or SLC27A2 or ACSL1 or ACSL6 or ACSL5
   Evidence: PMID 11060359, 11356164 Closed in the default model.

288. Fatty Acid Activation (C15), Peroxisomal
   ATP + CoA + pristanic acid -> AMP + PPi + Pristanoyl Coenzyme A  (peroxisome)
   Genes: SLC27A2
   Evidence: PMID 11591435, 10198260

289. Peroxisomal Lumped Long Chain Fatty Acid Oxidation, EC 3.1.4.17
   3 CoA + 3 H2O + 3 NAD+ + 2 O2 + Pristanoyl Coenzyme A -> acetyl-CoA + 5 H+ + 2 H2O2 + 3 NADH + 2 propanoyl-CoA + 4,8-Dimethylnonanoyl Coenzyme A  (peroxisome)
   Genes: ACAA1 and ACOX3 and EHHADH and HSD17B4
   Evidence: PMID 11591435, 12814641, 15599942, 1679347, 7487879, 8188243

290. Carnitine Dimethyl Nonanoyl Transferase, Revsible, Peroxisomal, EC 2.3.1.7
   L-carnitine + 4,8-Dimethylnonanoyl Coenzyme A <-> CoA + 4,8-dimethylnonanoylcarnitine  (peroxisome)
   Genes: CROT or CRAT
   Evidence: PMID 15464416, 7829107

291. Peroxisomal Acyl Coenzyme A Thioesterase
   H2O + Pristanoyl Coenzyme A -> CoA + H+ + pristanic acid  (peroxisome)
   Genes: ACOT2
   Evidence: PMID 10944470 Closed in the default model.

292. Fatty Acid Beta Oxidation (C15Br->C13Br), Peroxisomal
   CoA + H2O + NAD+ + O2 + Pristanoyl Coenzyme A -> 4,8,12-trimethyltridecanoyl-CoA + H+ + H2O2 + NADH + propanoyl-CoA  (peroxisome)
   Genes: ACAA1 and ACOX3 and EHHADH and HSD17B4
   Evidence: PMID 11591435

293. Fatty Acid Beta Oxidation (C13Br->C11Br), Peroxisomal
   4,8,12-trimethyltridecanoyl-CoA + CoA + H2O + NAD+ + O2 -> acetyl-CoA + H+ + H2O2 + NADH + 2,6,10-Trimethyl Undecanoyl Coenzyme A  (peroxisome)
   Genes: ACAA1 and ACOX3 and EHHADH and HSD17B4
   Evidence: PMID 11591435

294. Fatty Acid Beta Oxidation (C11Br->C9Br), Peroxisomal
   CoA + H2O + NAD+ + O2 + 2,6,10-Trimethyl Undecanoyl Coenzyme A -> H+ + H2O2 + NADH + propanoyl-CoA + 4,8-Dimethylnonanoyl Coenzyme A  (peroxisome)
   Genes: ACAA1 and ACOX3 and EHHADH and HSD17B4
   Evidence: PMID 11591435

295. RE3110R, EC 3.3.2.9
   (6Z,9Z,12Z,15Z)-octadecatetraenoyl-CoA + H+ + malonyl-CoA -> CO2 + CoA + 3-keto-eicosa-8,11,14,17-all-cis-tetraenoyl-CoA  (endoplasmic reticulum)
   Genes: ELOVL5 or ELOVL1 or ELOVL6 or ELOVL2
   Evidence: PMID 10970790

296. RE3112R, EC 3.1.3.59
   H+ + NADPH + 3-keto-eicosa-8,11,14,17-all-cis-tetraenoyl-CoA <-> NADP+ + 3(S)-hydroxy-all-cis-8,11,14,17-eicosatetraenoyl-CoA  (endoplasmic reticulum)
   Genes: ELOVL1
   Evidence: PMID 10970790

297. RE3113R
   3(S)-hydroxy-all-cis-8,11,14,17-eicosatetraenoyl-CoA <-> H2O + eicosa-(2E,8Z,11Z,14Z,17Z)-pentaenoyl-CoA  (endoplasmic reticulum)
   Genes: ELOVL1
   Evidence: PMID 10970790

298. RE3106R
   H+ + NADPH + eicosa-(2E,8Z,11Z,14Z,17Z)-pentaenoyl-CoA <-> (8Z,11Z,14Z,17Z)-eicosatetraenoyl-CoA + NADP+  (endoplasmic reticulum)
   Genes: ELOVL1
   Evidence: PMID 10970790

299. RE3170R
   (8Z,11Z,14Z,17Z)-eicosatetraenoyl-CoA + H+ + malonyl-CoA -> CO2 + CoA + 3-oxo-docosa-10,13,16,19-all-cis-tetraenoyl-CoA  (endoplasmic reticulum)
   Genes: ELOVL5 or ELOVL1 or ELOVL6 or ELOVL2
   Evidence: PMID 10970790

300. RE3171R, EC 6.2.1.3
   H+ + NADPH + 3-oxo-docosa-10,13,16,19-all-cis-tetraenoyl-CoA <-> NADP+ + 3(S)-hydroxy-docosa-10,13,16,19-all-cis-tetraenoyl-CoA  (endoplasmic reticulum)
   Genes: ELOVL1
   Evidence: PMID 10970790

301. RE3172R
   3(S)-hydroxy-docosa-10,13,16,19-all-cis-tetraenoyl-CoA <-> H2O + trans,cis,cis,cis,cis-2,10,13,16,19-docosapentaenoyl-CoA  (endoplasmic reticulum)
   Genes: ELOVL1
   Evidence: PMID 10970790

302. RE3169R, EC 1.1.1.35
   H+ + NADPH + trans,cis,cis,cis,cis-2,10,13,16,19-docosapentaenoyl-CoA <-> 10,13,16,19-docosatetraenoyl-CoA + NADP+  (endoplasmic reticulum)
   Genes: ELOVL1
   Evidence: PMID 10970790

303. RE3174R
   10,13,16,19-docosatetraenoyl-CoA + H+ + malonyl-CoA -> CO2 + CoA + 3-oxo-tetracosa-12,15,18,21-all-cis-tetraenoyl-CoA  (endoplasmic reticulum)
   Genes: ELOVL5 or ELOVL1 or ELOVL6 or ELOVL2
   Evidence: PMID 10970790

304. RE3175R
   H+ + NADPH + 3-oxo-tetracosa-12,15,18,21-all-cis-tetraenoyl-CoA <-> NADP+ + 3(S)-hydroxy-tetracosa-12,15,18,21-all-cis-tetraenoyl-CoA  (endoplasmic reticulum)
   Genes: ELOVL1
   Evidence: PMID 10970790

305. RE3176R
   3(S)-hydroxy-tetracosa-12,15,18,21-all-cis-tetraenoyl-CoA <-> H2O + trans,cis,cis,cis,cis-2,12,15,18,21-tetracosapentaenoyl-CoA  (endoplasmic reticulum)
   Genes: ELOVL1
   Evidence: PMID 10970790

Subsystem: Fatty acid oxidation